Glycine, serine and threonine metabolism in Deinococcus hopiensis
Subsystem of 309885.0 (lanl/friendlyNets), a genome-scale metabolic model of Deinococcus hopiensis. It holds 22 reactions and 27 genes.
The model file names no subsystems; reactions are grouped by the subsystem or pathway that their identifiers have in BiGG, VMH, KEGG or MetaCyc, so a group may be only a fragment of its pathway.

- ATP + L-Aspartate ⇌ 4-Phospho-L-aspartate + ADP in the cytosol. ATP:L-aspartate 4-phosphotransferase (EC 2.7.2.4), encoded by SMB92459.1.
- NADPH + H+ + 4-Phospho-L-aspartate → NADP + Phosphate + L-Aspartate4-semialdehyde in the cytosol. L-Aspartate-4-semialdehyde:NADP+ oxidoreductase (phosphorylating) (EC 1.2.1.11), encoded by SMB94307.1.
- L-Homoserine + NAD ⇌ L-Aspartate4-semialdehyde + NADH + H+ in the cytosol. L-Homoserine:NAD+ oxidoreductase (EC 1.1.1.3), encoded by SMB94230.1.
- NADP + L-Homoserine ⇌ NADPH + H+ + L-Aspartate4-semialdehyde in the cytosol. L-Homoserine:NADP+ oxidoreductase (EC 1.1.1.3), encoded by SMB94230.1.
- ATP + L-Homoserine → O-Phospho-L-homoserine + ADP + H+ in the cytosol. ATP:L-homoserine O-phosphotransferase (EC 2.7.1.39), encoded by SMB88484.1.
- H2O + O-Phospho-L-homoserine → Phosphate + L-Threonine in the cytosol. O-phospho-L-homoserine phosphate-lyase (adding water;L-threonine-forming) (EC 4.2.3.1, 4.2.99.2), encoded by SMB91477.1.
- L-Threonine → 2-Oxobutyrate + NH3 in the cytosol. L-threonine ammonia-lyase (2-oxobutanoate-forming) (EC 4.3.1.19), encoded by SMB90484.1.
- NAD + L-Threonine ⇌ L-2-Amino-acetoacetate + NADH + H+ in the cytosol. L-Threonine:NAD+ oxidoreductase (EC 1.1.1.103), encoded by SMB95059.1.
- L-Threonine ⇌ Glycine + Acetaldehyde in the cytosol. L-threonine acetaldehyde-lyase (glycine-forming) (EC 4.1.2.5), encoded by SMB91520.1.
- 5-10-Methylenetetrahydrofolate + H2O + Glycine ⇌ Tetrahydrofolate + L-Serine in the cytosol. 5,10-Methylenetetrahydrofolate:glycine hydroxymethyltransferase (EC 2.1.2.1), encoded by SMB89504.1.
- L-Serine → NH3 + Pyruvate in the cytosol. L-serine ammonia-lyase (EC 4.2.1.13, 4.3.1.17, 4.3.1.19), encoded by SMB90484.1 or (SMB90709.1 and SMB90714.1).
- Pyruvate + L-Serine ⇌ Hydroxypyruvate + L-Alanine in the cytosol. L-Serine:pyruvate aminotransferase (EC 2.6.1.51), encoded by SMB92496.1.
- L-Serine + Indoleglycerol phosphate → H2O + L-Tryptophan + Glyceraldehyde3-phosphate in the cytosol. L-serine hydro-lyase [adding 1-C-(indol-3-yl)glycerol 3-phosphate; L-tryptophan and glyceraldehyde-3-phosphate-forming] (EC 4.2.1.20), encoded by SMB92313.1 and SMB92316.1.
- L-Serine + Homocysteine → H2O + (2R)-2-azaniumyl-4-{[(2R)-2-azaniumyl-2-carboxylatoethyl]sulfanyl}butanoate in the cytosol. L-serine hydro-lyase (adding homocysteine; L-cystathionine-forming) (EC 4.2.1.22), no gene assigned.
- Tetrahydrofolate + S-Aminomethyldihydrolipoylprotein → NH3 + 5-10-Methylenetetrahydrofolate + Dihydrolipolprotein in the cytosol. S-aminomethyldihydrolipoylprotein:(6S)-tetrahydrofolate aminomethyltransferase (ammonia-forming) (EC 2.1.2.10), encoded by SMB89686.1 and SMB89688.1.
- Dihydrolipolprotein + NAD ⇌ Lipoylprotein + NADH + H+ in the cytosol. dihydrolipoylprotein:NAD+ oxidoreductase (EC 1.8.1.4), encoded by SMB90206.1 or SMB96261.1.
- Glycine + H+ + Lipoylprotein → S-Aminomethyldihydrolipoylprotein + CO2 in the cytosol. glycine:lipoylprotein oxidoreductase (decarboxylating and acceptor-aminomethylating) (EC 1.4.4.2), encoded by SMB89676.1.
- H2O + O2 + Glycine → NH3 + H2O2 + Glyoxalate in the cytosol. glycine:oxygen oxidoreductase (deaminating) (EC 1.4.3.19, 1.4.3.2, 1.4.3.3), encoded by SMB79942.1.
- L-Allothreonine ⇌ Glycine + Acetaldehyde in the cytosol. L-Allothreonine acetaldehyde-lyase (EC 4.1.2.48, 4.1.2.49, 4.1.2.5), encoded by SMB91520.1.
- Acetyl-CoA + Glycine → CoA + L-2-Amino-acetoacetate in the cytosol. Acetyl-CoA:glycine C-acetyltransferase (EC 2.3.1.29), encoded by SMB95879.1.
- NAD + 3-Phosphoglycerate ⇌ 3-Phosphonooxypyruvate + NADH + H+ in the cytosol. 3-Phospho-D-glycerate:NAD+ 2-oxidoreductase (EC 1.1.1.95), encoded by SMB93667.1 or SMB95917.1 or SMB92006.1.
- NAD + Choline ⇌ Betaine aldehyde + NADH + H+ in the cytosol. choline dehydrogenase (EC 1.1.1.1), encoded by SMB90641.1 or SMB83329.1 or SMB85210.1.